Carotenoid biosynthesis in Bacillus amyloliquefaciens TA208
Subsystem of Path2Models BMID000000140273, a genome-scale metabolic model of Bacillus amyloliquefaciens TA208. It holds 3 reactions and 1 gene.
The model assigns no subsystems; reactions are grouped by the KEGG pathway of their KEGG reaction, so a group may be only a fragment of its pathway. Arrows are two-way because the pipeline did not curate directions.

1. Geranylgeranyl-diphosphate:geranylgeranyl-diphosphate geranylgeranyltransferase (MNXR57020_i), EC 2.5.1.32, 2.5.1.99
   2 Geranylgeranyl diphosphate <=> diphosphate(3-) + (1R,2R,3R)-prephytoene diphosphate  (intracellular)
   Genes: BAMTA208_05070

2. prephytoene diphosphate:geranylgeranyl-diphosphate geranylgeranyltransferase (MNXR15602_i), EC 2.5.1.32
   diphosphate(3-) + 15-cis-phytoene <=> (1R,2R,3R)-prephytoene diphosphate  (intracellular)
   Genes: BAMTA208_05070

3. prephytoene diphosphate:geranylgeranyl-diphosphate geranylgeranyltransferase (MNXR8603_i), EC 2.5.1.32, 2.5.1.99
   diphosphate(3-) + all-trans-phytoene <=> (1R,2R,3R)-prephytoene diphosphate  (intracellular)
   Genes: BAMTA208_05070